One subsystem of 651822.3 (emmamglass/ProbioticsAndWomensHealth), a genome-scale metabolic model of Fretibacterium fastidiosum: 21 reactions and 22 genes.
The model file names no subsystems; reactions are grouped by the subsystem or pathway that their identifiers have in BiGG, VMH, KEGG or MetaCyc, so a group may be only a fragment of its pathway.
Identifiers like tli:Tlie_0869 are KEGG genes, often of other species, which seem to stand in for this genome's matching genes.

1. 5-Methylthio-5-deoxy-D-ribose-1-phosphate ketol-isomerase, EC 5.3.1.23
   methylthioribose-1-phosphate <-> methylthioribulose-1-phosphate  (cytosol)
   Genes: tli:Tlie_0869

2. 3-Mercaptolactate:NAD+ oxidoreductase, EC 1.1.1.27
   3-Mercaptolactate + NAD <-> NADH + H+ + Mercaptopyruvate  (cytosol)
   Genes: sbr:SY1_18390

3. 3-Mercaptopyruvate:cyanide sulfurtransferase, EC 2.8.1.2
   Mercaptopyruvate + Sulfite <-> Pyruvate + H2S2O3  (cytosol)
   Genes: bra:BRADO1848 or ipo:Ilyop_2771

4. L-Cystine L-Cysteine-Lyase (Deaminating), EC 4.4.1.1, 4.4.1.8
   L-Cystine + H2O <-> Thiocysteine + NH3 + Pyruvate  (cytosol)
   Genes: sbr:SY1_04820 or fno:Fnod_0217

5. CGT, EC 2.6.1.1, 2.6.1.3
   L-Glutamate + Mercaptopyruvate <-> L-Cysteine + 2-Oxoglutarate  (cytosol)
   Genes: aco:Amico_0368 or tro:trd_1303 or phar:NCTC13077_00461

6. L-Cysteate:2-oxoglutarate aminotransferase, EC 2.6.1.1
   L-Cysteate + 2-Oxoglutarate <-> 3-Sulfopyruvate + L-Glutamate  (cytosol)
   Genes: aco:Amico_0368 or tro:trd_1303 or phar:NCTC13077_00461

7. 3-Sulfino-L-Alanine:2-Oxoglutarate Aminotransferase, EC 2.6.1.1
   3-Sulfinoalanine + 2-Oxoglutarate <-> 3-Sulfinopyruvate + L-Glutamate  (cytosol)
   Genes: aco:Amico_0368 or tro:trd_1303 or phar:NCTC13077_00461

8. 2-keto-4-methylthiobutyrate transamination, EC 2.6.1.5, 2.6.1.57
   4-methylthio 2-oxobutyrate + L-Glutamate <-> 2-Oxoglutarate + L-Methionine  (cytosol)
   Genes: mdv:C5Q96_00430

9. 5-Methyltetrahydrofolate:L-homocysteine S-methyltransferase, EC 2.1.1.13
   Homocysteine + 5-Methyltetrahydrofolate <-> L-Methionine + Tetrahydrofolate  (cytosol)
   Genes: cpor:BED41_02110 or daa:AKL17_2636

10. Methionine Adenosyltransferase, EC 2.5.1.6
   H2O + ATP + L-Methionine -> Phosphate + PPi + S-Adenosyl-L-methionine + H+  (cytosol)
   Genes: sbr:SY1_21380

11. DNA (cytosine-5-)-methyltransferase, EC 2.1.1.37
   DNA cytosine + S-Adenosyl-L-methionine <-> DNA 5-methylcytosine + S-Adenosyl-homocysteine + H+  (cytosol)
   Genes: mani:DP067_03585

12. ADENOSYLHOMOCYSTEINASE-RXN, EC 3.3.1.1
   H2O + S-Adenosyl-homocysteine <-> Homocysteine + Adenosine  (cytosol)
   Genes: aco:Amico_1031

13. Adenosylmethionine Decarboxylase, EC 4.1.1.50
   S-Adenosyl-L-methionine + H+ -> CO2 + S-Adenosylmethioninamine  (cytosol)
   Genes: amo:Anamo_0543

14. Putrescine Aminopropyltransferase, EC 2.5.1.16
   Putrescine + S-Adenosylmethioninamine <-> 5-Methylthioadenosine + Spermidine + H+  (cytosol)
   Genes: parr:EOJ32_18195 or sbr:SY1_23510

15. S-Adenosylmethioninamine:Spermidine 3-Aminopropyltransferase, EC 2.5.1.16, 2.5.1.22
   Spermine + H+ + 5-Methylthioadenosine <-> Spermidine + S-Adenosylmethioninamine  (cytosol)
   Genes: parr:EOJ32_18195 or sbr:SY1_23510

16. L-Cysteine Hydrogen-Sulfide-Lyase (Deaminating; Pyruvate-Forming), EC 4.1.99.1, 4.4.1.1, 4.4.1.28
   H2O + L-Cysteine -> NH3 + Pyruvate + H+ + H2S  (cytosol)
   Genes: sbr:SY1_04820 or mja:MJ_1025 or fno:Fnod_0217

17. Cysteine Synthase, EC 2.5.1.47, 2.5.1.65
   H2S + O-Acetyl-L-serine -> Acetate + L-Cysteine  (cytosol)
   Genes: tli:Tlie_1732

18. Beta-cystathionase, EC 4.4.1.8
   (2R)-2-azaniumyl-4-{[(2R)-2-azaniumyl-2-carboxylatoethyl]sulfanyl}butanoate + H2O -> NH3 + Pyruvate + Homocysteine  (cytosol)
   Genes: sbr:SY1_04820 or fno:Fnod_0217

19. L-Serine hydro-lyase (deaminating), EC 4.3.1.17
   L-Serine <-> Dehydroalanine + H2O  (cytosol)
   Genes: sbr:SY1_05320

20. Homoserine O-Succinyltransferase, EC 2.3.1.46
   Succinyl-CoA + L-Homoserine -> O-Succinyl-L-homoserine + CoA  (cytosol)
   Genes: mthr:MSTHT_0345

21. Acetyl-CoA:L-homoserine O-acetyltransferase, EC 2.3.1.31
   Acetyl-CoA + L-Homoserine -> O-Acetyl-L-homoserine + CoA  (cytosol)
   Genes: mthr:MSTHT_0345

Subsystem: Cysteine and methionine metabolism